Organism: Pseudomonas aeruginosa
Category: Metabolite Pathway / Metabolic
Propagated by homology from SMP0001303

Summary
Phospholipids are membrane components in E. coli. The major phospholipids of E. coli are phosphatidylethanolamine, phosphatidylglycerol, and cardiolipin. All phospholipids contain sn-glycerol-3-phosphate esterified with fatty acids at the sn-1 and sn-2 positions. The reaction starts from a glycerone phosphate (dihydroxyacetone phosphate) produced in glycolysis. The glycerone phosphate is transformed into an sn-glycerol 3-phosphate (glycerol 3 phosphate) by NADPH-driven glycerol-3-phosphate dehydrogenase. sn-Glycerol 3-phosphate is transformed to a 1-acyl-sn-glycerol 3-phosphate (lysophosphatidic acid). This can be achieved by an sn-glycerol-3-phosphate acyltransferase that interacts either with a long-chain acyl-CoA or with an acyl-[acp]. The 1-acyl-sn-glycerol 3-phosphate is transformed into a 1,2-diacyl-sn-glycerol 3-phosphate (phosphatidic acid) through a 1-acylglycerol-3-phosphate O-acyltransferase. This compound is then converted into a CPD-diacylglycerol through a CTP phosphatidate cytididyltransferase. CPD-diacylglycerol can be transformed either into an L-1-phosphatidylserine or an L-1-phosphatidylglycerol-phosphate through a phosphatidylserine synthase or a phosphatidylglycerophosphate synthase, respectively. The L-1-phosphatidylserine transforms into L-1-phosphatidylethanolamine through a phosphatidylserine decarboxylase. On the other hand, L-1-phosphatidylglycerol-phosphate gets transformed into an L-1-phosphatidyl-glycerol through a phosphatidylglycerophosphatase. These 2 products combine to produce a cardiolipin and an ethanolamine. The L-1 phosphatidyl-glycerol can also interact with cardiolipin synthase resulting in a glycerol and a cardiolipin.

Pathway: Phospholipid Biosynthesis CL(16:0/16:0/19:0cycw7/16:0) old (SMP0650064)